Pathway: Metabolic pathways - Momordica charantia (bitter melon) (part 2 of 13)
KEGG pathway mcha01100
Organism: Momordica charantia (bitter melon) (Eukaryotes > Plants > Eudicots > Cucumber family)
Projected from a reference pathway through KEGG orthologs, so not all of it need apply to this organism.

N-glycan precursor biosynthesis (module M00055, complete in this genome):
Step 11: (GlcNAc)2 (Man)8 (PP-Dol)1 <=> (GlcNAc)2 (Man)9 (PP-Dol)1. Dolichyl phosphate D-mannose + G10597 <=> Dolichyl phosphate + G00007 (R06261, EC 2.4.1.261). Catalysed by alpha-1,2-mannosyltransferase: EBS3.
Step 12: From the substrate of step 1: Dolichyl phosphate <=> Dolichyl beta-D-glucosyl phosphate. UDP-glucose + Dolichyl phosphate <=> UDP + Dolichyl beta-D-glucosyl phosphate (R01005, EC 2.4.1.117). Catalysed by dolichyl-phosphate beta-glucosyltransferase: 111006250, 111010109.
Step 13: Dolichyl beta-D-glucosyl phosphate + (GlcNAc)2 (Man)9 (PP-Dol)1 <=> (Glc)1 (GlcNAc)2 (Man)9 (PP-Dol)1. Dolichyl D-glucosyl phosphate + G00007 <=> Dolichyl phosphate + G10598 (R06262, EC 2.4.1.267). Catalysed by alpha-1,3-glucosyltransferase: 111016925.
Step 14: (Glc)1 (GlcNAc)2 (Man)9 (PP-Dol)1 <=> (Glc)2 (GlcNAc)2 (Man)9 (PP-Dol)1. Dolichyl D-glucosyl phosphate + G10598 <=> Dolichyl phosphate + G10599 (R06263, EC 2.4.1.265). Catalysed by alpha-1,3-glucosyltransferase: 111022825.
Step 15: (Glc)2 (GlcNAc)2 (Man)9 (PP-Dol)1 <=> (Glc)3 (GlcNAc)2 (Man)9 (PP-Dol)1. Dolichyl D-glucosyl phosphate + G10599 <=> Dolichyl phosphate + G00008 (R06264, EC 2.4.1.256). Catalysed by alpha-1,2-glucosyltransferase: ALG10 (111013674).

Reductive pentose phosphate cycle (Calvin cycle) (module M00165, complete in this genome):
Step 1: CO2 + D-Ribulose 1,5-bisphosphate <=> 3-Phospho-D-glycerate. D-Ribulose 1,5-bisphosphate + CO2 + H2O <=> 2 3-Phospho-D-glycerate (R00024, EC 4.1.1.39). Catalysed by ribulose-bisphosphate carboxylase large chain: rbcL (36165240); ribulose-bisphosphate carboxylase small chain: 111018606.
Step 2: 3-Phospho-D-glycerate <=> 3-Phospho-D-glyceroyl phosphate. ATP + 3-Phospho-D-glycerate <=> ADP + 3-Phospho-D-glyceroyl phosphate (R01512, EC 2.7.2.3). Catalysed by phosphoglycerate kinase: 111014298, 111016741, 111018067.
Step 3: 3-Phospho-D-glyceroyl phosphate <=> D-Glyceraldehyde 3-phosphate. D-Glyceraldehyde 3-phosphate + Orthophosphate + NAD+ <=> 3-Phospho-D-glyceroyl phosphate + NADH + H+ (R01061, EC 1.2.1.12). Catalysed by glyceraldehyde 3-phosphate dehydrogenase (phosphorylating): 111006370, 111008959, 111008960, GAPCP-2 (111016815), 111018002. Alternatively: D-Glyceraldehyde 3-phosphate + Orthophosphate + NADP+ <=> 3-Phospho-D-glyceroyl phosphate + NADPH + H+ (R01063, EC 1.2.1.13). Catalysed by glyceraldehyde-3-phosphate dehydrogenase (NADP+) (phosphorylating): GAPB (111007569), 111016929.
Step 4: D-Glyceraldehyde 3-phosphate <=> Glycerone phosphate (R01015, EC 5.3.1.1). Catalysed by triosephosphate isomerase (TIM): TIM (111015469), 111017057, TPI (111017058).
Step 5: D-Glyceraldehyde 3-phosphate + Glycerone phosphate <=> D-Fructose 1,6-bisphosphate. D-Fructose 1,6-bisphosphate <=> Glycerone phosphate + D-Glyceraldehyde 3-phosphate (R01068, EC 4.1.2.13). Catalysed by fructose-bisphosphate aldolase, class I: 111010338, 111013656, 111014312, 111015380, 111020058.
Step 6: D-Fructose 1,6-bisphosphate <=> D-Fructose 6-phosphate. D-Fructose 1,6-bisphosphate + H2O <=> D-Fructose 6-phosphate + Orthophosphate (R00762, EC 3.1.3.11). Catalysed by fructose-1,6-bisphosphatase I: 111008144, 111019410, 111019417, FBP (111021172).
Step 7: D-Fructose 6-phosphate + D-Glyceraldehyde 3-phosphate <=> D-Erythrose 4-phosphate + D-Xylulose 5-phosphate (R01067, EC 2.2.1.1). Catalysed by transketolase: 111016064, 111022787.
Step 8: D-Erythrose 4-phosphate + Glycerone phosphate <=> Sedoheptulose 1,7-bisphosphate. Sedoheptulose 1,7-bisphosphate <=> Glycerone phosphate + D-Erythrose 4-phosphate (R01829, EC 4.1.2.13). Catalysed by fructose-bisphosphate aldolase, class I: 111010338, 111013656, 111014312, 111015380, 111020058.
Step 9: From the product of step 7: D-Erythrose 4-phosphate + D-Fructose 6-phosphate <=> Sedoheptulose 7-phosphate + D-Glyceraldehyde 3-phosphate. Sedoheptulose 7-phosphate + D-Glyceraldehyde 3-phosphate <=> D-Erythrose 4-phosphate + D-Fructose 6-phosphate (R08575, EC 2.2.1.2). Catalysed by transaldolase: 111006891, 111023345, TRA2 (111025138).
Step 10: From the product of step 8: Sedoheptulose 1,7-bisphosphate <=> Sedoheptulose 7-phosphate. Sedoheptulose 1,7-bisphosphate + H2O <=> Sedoheptulose 7-phosphate + Orthophosphate (R01845, EC 3.1.3.37). Catalysed by sedoheptulose-bisphosphatase: SBPASE (111023757).
Step 11: Sedoheptulose 7-phosphate + D-Glyceraldehyde 3-phosphate <=> D-Ribose 5-phosphate + D-Xylulose 5-phosphate (R01641, EC 2.2.1.1). Catalysed by transketolase: 111016064, 111022787.
Step 12: D-Ribose 5-phosphate <=> D-Ribulose 5-phosphate (R01056, EC 5.3.1.6). Catalysed by ribose 5-phosphate isomerase A: 111012703, EMB3119 (111012997), 111018741, 111020035.
Step 13: From the product of step 11: D-Xylulose 5-phosphate <=> D-Ribulose 5-phosphate. D-Ribulose 5-phosphate <=> D-Xylulose 5-phosphate (R01529, EC 5.1.3.1). Catalysed by ribulose-phosphate 3-epimerase: 111006649, RPE (111009039).
Step 14: D-Ribulose 5-phosphate <=> D-Ribulose 1,5-bisphosphate. ATP + D-Ribulose 5-phosphate <=> ADP + D-Ribulose 1,5-bisphosphate (R01523, EC 2.7.1.19). Catalysed by phosphoribulokinase: PRK (111014799), 111024444.

Tocopherol/tocotorienol biosynthesis, homogentisate + phytyl/geranylgeranyl-PP => tocopherol/tocotorienol (module M00112, complete in this genome):
Step 1: Phytyl diphosphate + Homogentisate <=> 2-Methyl-6-phytylquinol. Phytyl diphosphate + Homogentisate <=> 2-Methyl-6-phytylquinol + Diphosphate + CO2 (R07500, EC 2.5.1.115). Catalysed by homogentisate phytyltransferase / homogentisate geranylgeranyltransferase: 111020832.
Step 2: 2-Methyl-6-phytylquinol <=> 2,3-Dimethyl-5-phytylquinol. 2-Methyl-6-phytylquinol + S-Adenosyl-L-methionine <=> 2,3-Dimethyl-5-phytylquinol + S-Adenosyl-L-homocysteine (R07501, EC 2.1.1.295). Catalysed by MPBQ/MSBQ methyltransferase: APG1 (111015269).
Step 3: 2,3-Dimethyl-5-phytylquinol <=> gamma-Tocopherol (R07502, EC 5.5.1.24). Catalysed by tocopherol cyclase: VTE1 (111004926).
Step 4: gamma-Tocopherol <=> alpha-Tocopherol. S-Adenosyl-L-methionine + gamma-Tocopherol <=> S-Adenosyl-L-homocysteine + alpha-Tocopherol (R07236, EC 2.1.1.95). Catalysed by tocopherol O-methyltransferase: G-TMT (111017272).
Step 5: From the product of step 1: 2-Methyl-6-phytylquinol <=> delta-Tocopherol (R07503, EC 5.5.1.24). Catalysed by tocopherol cyclase: VTE1.
Step 6: delta-Tocopherol <=> beta-Tocopherol. delta-Tocopherol + S-Adenosyl-L-methionine <=> beta-Tocopherol + S-Adenosyl-L-homocysteine (R07504, EC 2.1.1.95). Catalysed by tocopherol O-methyltransferase: G-TMT.
Step 7: From the substrate of step 1: Geranylgeranyl diphosphate + Homogentisate <=> 6-Geranylgeranyl-2-methylbenzene-1,4-diol. Geranylgeranyl diphosphate + Homogentisate <=> Diphosphate + 6-Geranylgeranyl-2-methylbenzene-1,4-diol + CO2 (R10708, EC 2.5.1.116). Catalysed by homogentisate phytyltransferase / homogentisate geranylgeranyltransferase: 111020832.
Step 8: 6-Geranylgeranyl-2-methylbenzene-1,4-diol <=> 6-Geranylgeranyl-2,3-dimethylbenzene-1,4-diol. S-Adenosyl-L-methionine + 6-Geranylgeranyl-2-methylbenzene-1,4-diol <=> S-Adenosyl-L-homocysteine + 6-Geranylgeranyl-2,3-dimethylbenzene-1,4-diol (R10710, EC 2.1.1.295). Catalysed by MPBQ/MSBQ methyltransferase: APG1.
Step 9: 6-Geranylgeranyl-2,3-dimethylbenzene-1,4-diol <=> gamma-Tocotrienol. gamma-Tocotrienol <=> 6-Geranylgeranyl-2,3-dimethylbenzene-1,4-diol (R10624, EC 5.5.1.24). Catalysed by tocopherol cyclase: VTE1.
Step 10: gamma-Tocotrienol <=> alpha-Tocotrienol. S-Adenosyl-L-methionine + gamma-Tocotrienol <=> S-Adenosyl-L-homocysteine + alpha-Tocotrienol (R10491, EC 2.1.1.95). Catalysed by tocopherol O-methyltransferase: G-TMT.
Step 11: From the product of step 7: 6-Geranylgeranyl-2-methylbenzene-1,4-diol <=> delta-Tocotrienol. delta-Tocotrienol <=> 6-Geranylgeranyl-2-methylbenzene-1,4-diol (R10623, EC 5.5.1.24). Catalysed by tocopherol cyclase: VTE1.
Step 12: delta-Tocotrienol <=> beta-Tocotrienol. S-Adenosyl-L-methionine + delta-Tocotrienol <=> S-Adenosyl-L-homocysteine + beta-Tocotrienol (R10492, EC 2.1.1.95). Catalysed by tocopherol O-methyltransferase: G-TMT.

Tetrahydrofolate biosynthesis, GTP => THF (module M00126, complete in this genome):
Step 1: GTP <=> Formamidopyrimidine nucleoside triphosphate. GTP + H2O <=> Formamidopyrimidine nucleoside triphosphate (R00428, EC 3.5.4.16). Catalysed by GTP cyclohydrolase IA: 111019654.
Step 2: Formamidopyrimidine nucleoside triphosphate <=> 2,5-Diaminopyrimidine nucleoside triphosphate. Formamidopyrimidine nucleoside triphosphate + H2O <=> 2,5-Diaminopyrimidine nucleoside triphosphate + Formate (R05046, EC 3.5.4.16). Catalysed by GTP cyclohydrolase IA: 111019654.
Step 3: 2,5-Diaminopyrimidine nucleoside triphosphate <=> 2,5-Diamino-6-(5'-triphosphoryl-3',4'-trihydroxy-2'-oxopentyl)-amino-4-oxopyrimidine (R05048, EC 3.5.4.16). Catalysed by GTP cyclohydrolase IA: 111019654.
Step 4: 2,5-Diamino-6-(5'-triphosphoryl-3',4'-trihydroxy-2'-oxopentyl)-amino-4-oxopyrimidine <=> 7,8-Dihydroneopterin 3'-triphosphate. 7,8-Dihydroneopterin 3'-triphosphate + H2O <=> 2,5-Diamino-6-(5'-triphosphoryl-3',4'-trihydroxy-2'-oxopentyl)-amino-4-oxopyrimidine (R04639, EC 3.5.4.16). Catalysed by GTP cyclohydrolase IA: 111019654.
Step 5: 7,8-Dihydroneopterin 3'-triphosphate <=> Dihydroneopterin phosphate. Reaction R04638. No gene is listed for this step.
Step 6: Dihydroneopterin phosphate <=> 7,8-Dihydroneopterin. Reaction R04621. No gene is listed for this step.
* Alternative to steps 5-6: 7,8-Dihydroneopterin 3'-triphosphate <=> 7,8-Dihydroneopterin. 7,8-Dihydroneopterin 3'-triphosphate + 3 H2O <=> 7,8-Dihydroneopterin + 3 Orthophosphate (R04620, EC 3.1.3.1). Catalysed by alkaline phosphatase D: 111007748.
Step 7: 7,8-Dihydroneopterin <=> 6-(Hydroxymethyl)-7,8-dihydropterin. 7,8-Dihydroneopterin <=> Glycolaldehyde + 6-(Hydroxymethyl)-7,8-dihydropterin (R03504, EC 4.1.2.25). Catalysed by 7,8-dihydroneopterin aldolase/epimerase/oxygenase: 111023005.
Step 8: 6-(Hydroxymethyl)-7,8-dihydropterin <=> 6-Hydroxymethyl-7,8-dihydropterin diphosphate. ATP + 6-(Hydroxymethyl)-7,8-dihydropterin <=> AMP + 6-Hydroxymethyl-7,8-dihydropterin diphosphate (R03503, EC 2.7.6.3). Catalysed by 2-amino-4-hydroxy-6-hydroxymethyldihydropteridine diphosphokinase / dihydropteroate synthase: 111018761.
Step 9: From the product of step 7: 6-(Hydroxymethyl)-7,8-dihydropterin <=> Dihydropteroate. 6-(Hydroxymethyl)-7,8-dihydropterin + 4-Aminobenzoate <=> Dihydropteroate + H2O (R03066, EC 2.5.1.15). Catalysed by 2-amino-4-hydroxy-6-hydroxymethyldihydropteridine diphosphokinase / dihydropteroate synthase: 111018761.
Step 10: From the product of step 8: 6-Hydroxymethyl-7,8-dihydropterin diphosphate <=> Dihydropteroate. 6-Hydroxymethyl-7,8-dihydropterin diphosphate + 4-Aminobenzoate <=> Diphosphate + Dihydropteroate (R03067, EC 2.5.1.15). Catalysed by 2-amino-4-hydroxy-6-hydroxymethyldihydropteridine diphosphokinase / dihydropteroate synthase: 111018761.
Step 11: Dihydropteroate <=> Dihydrofolate. ATP + Dihydropteroate + L-Glutamate <=> ADP + Orthophosphate + Dihydrofolate (R02237, EC 6.3.2.12, 6.3.2.17). Catalysed by folylpolyglutamate synthase: DFB (111006595), DFC (111025044); dihydrofolate synthase: GLA1 (111011557).
Step 12: Dihydrofolate <=> Tetrahydrofolate. Tetrahydrofolate + NAD+ <=> Dihydrofolate + NADH + H+ (R00936, EC 1.5.1.3). Catalysed by dihydrofolate reductase / thymidylate synthase: 111015400. Alternatively: Tetrahydrofolate + NADP+ <=> Dihydrofolate + NADPH + H+ (R00939, EC 1.5.1.3). Catalysed by dihydrofolate reductase / thymidylate synthase: 111015400.

Pentose phosphate pathway (Pentose phosphate cycle) (module M00004, complete in this genome):
Step 1: beta-D-Glucose 6-phosphate <=> D-Glucono-1,5-lactone 6-phosphate. beta-D-Glucose 6-phosphate + NADP+ <=> D-Glucono-1,5-lactone 6-phosphate + NADPH + H+ (R02736, EC 1.1.1.363, 1.1.1.49). Catalysed by glucose-6-phosphate 1-dehydrogenase: 111007663, G6PD6 (111021499), G6PD4 (111023322). Alternatively: beta-D-Glucose 6-phosphate + NAD+ <=> D-Glucono-1,5-lactone 6-phosphate + NADH + H+ (R10907, EC 1.1.1.363). Catalysed by glucose-6-phosphate 1-dehydrogenase: 111007663, G6PD6, G6PD4.
Step 2: D-Glucono-1,5-lactone 6-phosphate <=> 6-Phospho-D-gluconate. D-Glucono-1,5-lactone 6-phosphate + H2O <=> 6-Phospho-D-gluconate (R02035, EC 3.1.1.31). Catalysed by 6-phosphogluconolactonase: 111009257, PGL1 (111017554).
Step 3: 6-Phospho-D-gluconate <=> D-Ribulose 5-phosphate. 6-Phospho-D-gluconate + NADP+ <=> D-Ribulose 5-phosphate + CO2 + NADPH + H+ (R01528, EC 1.1.1.44). Catalysed by 6-phosphogluconate dehydrogenase: 111006364, 111008143, 111022201. Alternatively: 6-Phospho-D-gluconate + NAD+ <=> D-Ribulose 5-phosphate + CO2 + NADH + H+ (R10221, EC 1.1.1.343). Catalysed by 6-phosphogluconate dehydrogenase: 111006364, 111008143, 111022201.
Step 4: D-Ribulose 5-phosphate <=> D-Xylulose 5-phosphate. Reaction R01529 (111006649, RPE), as in step 13 of module M00165.
Step 5: From the product of step 3: D-Ribulose 5-phosphate <=> D-Ribose 5-phosphate. Reaction R01056 (111012703, EMB3119, 111018741, 111020035), as in step 12 of module M00165.
Step 6: D-Ribose 5-phosphate + D-Xylulose 5-phosphate <=> Sedoheptulose 7-phosphate + D-Glyceraldehyde 3-phosphate. Reaction R01641 (111016064, 111022787), as in step 11 of module M00165.
Step 7: Sedoheptulose 7-phosphate + D-Glyceraldehyde 3-phosphate <=> D-Erythrose 4-phosphate + D-Fructose 6-phosphate. Reaction R08575 (111006891, 111023345, TRA2), as in step 9 of module M00165.
Step 8: D-Erythrose 4-phosphate + D-Xylulose 5-phosphate <=> D-Fructose 6-phosphate + D-Glyceraldehyde 3-phosphate. Reaction R01067 (111016064, 111022787), as in step 7 of module M00165.
Step 9: D-Fructose 6-phosphate <=> alpha-D-Glucose 6-phosphate. alpha-D-Glucose 6-phosphate <=> D-Fructose 6-phosphate (R13199, EC 5.3.1.9). Catalysed by glucose-6-phosphate isomerase: PGI1 (111004742), 111023987.
Step 10: alpha-D-Glucose 6-phosphate <=> beta-D-Glucose 6-phosphate (R02739, EC 5.1.3.15, 5.3.1.9). Catalysed by glucose-6-phosphate 1-epimerase: 111006978, 111008396, 111008446, 111016413, 111020860; glucose-6-phosphate isomerase: PGI1, 111023987.

Valine/isoleucine biosynthesis, pyruvate => valine / 2-oxobutanoate => isoleucine (module M00019, complete in this genome):
Step 1: Pyruvate <=> (S)-2-Acetolactate. (S)-2-Acetolactate + CO2 <=> 2 Pyruvate (R00226, EC 2.2.1.6). Catalysed by acetolactate synthase I/II/III large subunit: CSR1 (111007182), 111013340; acetolactate synthase I/III small subunit: 111017604, 111018258.
Step 2: (S)-2-Acetolactate <=> 3-Hydroxy-3-methyl-2-oxobutanoic acid (R05071, EC 1.1.1.86). Catalysed by ketol-acid reductoisomerase: 111016733.
Step 3: 3-Hydroxy-3-methyl-2-oxobutanoic acid => (R)-2,3-Dihydroxy-3-methylbutanoate. (R)-2,3-Dihydroxy-3-methylbutanoate + NADP+ <=> 3-Hydroxy-3-methyl-2-oxobutanoic acid + NADPH + H+ (R04440, EC 1.1.1.86). Catalysed by ketol-acid reductoisomerase: 111016733.
* Alternative to steps 2-3: (S)-2-Acetolactate => (R)-2,3-Dihydroxy-3-methylbutanoate. (R)-2,3-Dihydroxy-3-methylbutanoate + NADP+ <=> (S)-2-Acetolactate + NADPH + H+ (R04439, EC 1.1.1.86). Catalysed by ketol-acid reductoisomerase: 111016733.
Step 4: (R)-2,3-Dihydroxy-3-methylbutanoate <=> 3-Methyl-2-oxobutanoic acid. (R)-2,3-Dihydroxy-3-methylbutanoate <=> 3-Methyl-2-oxobutanoic acid + H2O (R04441, EC 4.2.1.9). Catalysed by dihydroxy-acid dehydratase: 111016052.
Step 5: 3-Methyl-2-oxobutanoic acid <=> L-Valine. L-Valine + 2-Oxoglutarate <=> 3-Methyl-2-oxobutanoic acid + L-Glutamate (R01214, EC 2.6.1.42). Catalysed by branched-chain amino acid aminotransferase: 111005073, 111005883.
Step 6: New starting compound: 2-Oxobutanoate <=> (S)-2-Aceto-2-hydroxybutanoate. Pyruvate + 2-Oxobutanoate <=> (S)-2-Aceto-2-hydroxybutanoate + CO2 (R08648, EC 2.2.1.6). Catalysed by acetolactate synthase I/II/III large subunit: CSR1, 111013340; acetolactate synthase I/III small subunit: 111017604, 111018258.
Step 7: (S)-2-Aceto-2-hydroxybutanoate <=> (R)-3-Hydroxy-3-methyl-2-oxopentanoate (R05069, EC 1.1.1.86). Catalysed by ketol-acid reductoisomerase: 111016733.
Step 8: (R)-3-Hydroxy-3-methyl-2-oxopentanoate => (R)-2,3-Dihydroxy-3-methylpentanoate. (R)-2,3-Dihydroxy-3-methylpentanoate + NADP+ <=> (R)-3-Hydroxy-3-methyl-2-oxopentanoate + NADPH + H+ (R05068, EC 1.1.1.86). Catalysed by ketol-acid reductoisomerase: 111016733.
Step 9: (R)-2,3-Dihydroxy-3-methylpentanoate <=> (S)-3-Methyl-2-oxopentanoic acid. (R)-2,3-Dihydroxy-3-methylpentanoate <=> (S)-3-Methyl-2-oxopentanoic acid + H2O (R05070, EC 4.2.1.9). Catalysed by dihydroxy-acid dehydratase: 111016052.
Step 10: (S)-3-Methyl-2-oxopentanoic acid <=> L-Isoleucine. L-Isoleucine + 2-Oxoglutarate <=> (S)-3-Methyl-2-oxopentanoic acid + L-Glutamate (R02199, EC 2.6.1.42). Catalysed by branched-chain amino acid aminotransferase: 111005073, 111005883.

Glycolysis (Embden-Meyerhof pathway), glucose => pyruvate (module M00001, complete in this genome):
Step 1: alpha-D-Glucose <=> alpha-D-Glucose 6-phosphate. ATP + alpha-D-Glucose <=> ADP + alpha-D-Glucose 6-phosphate (R01786, EC 2.7.1.1). Catalysed by hexokinase: HKL3 (111005308), HXK2 (111014538), HXK3 (111019768), 111020661, 111021608, HXK1 (111021872).
Step 2: alpha-D-Glucose 6-phosphate <=> D-Fructose 6-phosphate. Reaction R13199 (PGI1, 111023987), as in step 9 of module M00004.
Step 3: D-Fructose 6-phosphate <=> D-Fructose 1,6-bisphosphate. ATP + D-Fructose 6-phosphate <=> ADP + D-Fructose 1,6-bisphosphate (R00756, EC 2.7.1.11). Catalysed by 6-phosphofructokinase 1: PFK2 (111005433), PFK5 (111008358), PFK4 (111011600), 111014520, 111021058, 111021059.
Step 4: D-Fructose 1,6-bisphosphate <=> Glycerone phosphate + D-Glyceraldehyde 3-phosphate. Reaction R01068 (111010338, 111013656, 111014312, 111015380, 111020058), as in step 5 of module M00165.
Step 5: Glycerone phosphate <=> D-Glyceraldehyde 3-phosphate. Reaction R01015 (TIM, 111017057, TPI), as in step 4 of module M00165.
Step 6: D-Glyceraldehyde 3-phosphate <=> 3-Phospho-D-glyceroyl phosphate. Reaction R01061 (111006370, 111008959, 111008960, GAPCP-2, 111018002), as in step 3 of module M00165. Alternatively: Reaction R01063 (GAPB, 111016929), as in step 3 of module M00165.
Step 7: 3-Phospho-D-glyceroyl phosphate <=> 3-Phospho-D-glycerate. Reaction R01512 (111014298, 111016741, 111018067), as in step 2 of module M00165.
Step 8: 3-Phospho-D-glycerate <=> 2-Phospho-D-glycerate. 2-Phospho-D-glycerate <=> 3-Phospho-D-glycerate (R01518, EC 5.4.2.11, 5.4.2.12). Catalysed by 2,3-bisphosphoglycerate-dependent phosphoglycerate mutase: 111004782, 111005264; 2,3-bisphosphoglycerate-independent phosphoglycerate mutase: IPGAM2 (111023145); 2,3-bisphosphoglycerate-dependent phosphoglycerate mutase: 111024768.
Step 9: 2-Phospho-D-glycerate <=> Phosphoenolpyruvate. 2-Phospho-D-glycerate <=> Phosphoenolpyruvate + H2O (R00658, EC 4.2.1.11). Catalysed by enolase 1/2/3: ENO1 (111007005), 111011749, LOS2 (111013597), ENOC (111018976).
Step 10: Phosphoenolpyruvate <=> Pyruvate. ATP + Pyruvate <=> ADP + Phosphoenolpyruvate (R00200, EC 2.7.1.40). Catalysed by pyruvate kinase: PKP-ALPHA (111009665), 111009998, PKP-BETA1 (111011509), 111013598, 111013706, 111021251, PKP3 (111023306).

Lycopene biosynthesis, geranylgeranyl-PP => lycopene (module M00097, complete in this genome):
Step 1: Geranylgeranyl diphosphate <=> Prephytoene diphosphate. 2 Geranylgeranyl diphosphate <=> Diphosphate + Prephytoene diphosphate (R02065, EC 2.5.1.32). Catalysed by 15-cis-phytoene synthase: 111008208, PSY (111011983), 111021202.
Step 2: Prephytoene diphosphate <=> 15-cis-Phytoene. Prephytoene diphosphate <=> Diphosphate + 15-cis-Phytoene (R04218, EC 2.5.1.32). Catalysed by 15-cis-phytoene synthase: 111008208, PSY, 111021202.
Step 3: 15-cis-Phytoene <=> 15,9'-dicis-Phytofluene. 15-cis-Phytoene + Plastoquinone <=> 15,9'-dicis-Phytofluene + Plastoquinol (R09653, EC 1.3.5.5). Catalysed by 15-cis-phytoene desaturase: PDS3 (111025543).
Step 4: 15,9'-dicis-Phytofluene <=> 9,15,9'-tricis-zeta-Carotene. 15,9'-dicis-Phytofluene + Plastoquinone <=> 9,15,9'-tricis-zeta-Carotene + Plastoquinol (R09654, EC 1.3.5.5). Catalysed by 15-cis-phytoene desaturase: PDS3.
Step 5: 9,15,9'-tricis-zeta-Carotene <=> 9,9'-dicis-zeta-Carotene (R09655, EC 5.2.1.12). Catalysed by zeta-carotene isomerase: Z-ISO (111014723).
Step 6: 9,9'-dicis-zeta-Carotene <=> 7,9,9'-tricis-Neurosporene. 9,9'-dicis-zeta-Carotene + Quinone <=> 7,9,9'-tricis-Neurosporene + Hydroquinone (R09656, EC 1.3.5.6). Catalysed by zeta-carotene desaturase: ZDS (111025098).
Step 7: 7,9,9'-tricis-Neurosporene <=> 7,9,7',9'-tetracis-Lycopene. 7,9,9'-tricis-Neurosporene + Quinone <=> 7,9,7',9'-tetracis-Lycopene + Hydroquinone (R09658, EC 1.3.5.6). Catalysed by zeta-carotene desaturase: ZDS.
Step 8: 7,9,7',9'-tetracis-Lycopene <=> Lycopene (R07512, EC 5.2.1.13). Catalysed by prolycopene isomerase: CRTISO (111019389).
Step 9: From the product of step 2: 15-cis-Phytoene <=> all-trans-Phytofluene. Reaction R09692. No gene is listed for this step.
Step 10: all-trans-Phytofluene <=> all-trans-zeta-Carotene. all-trans-Phytofluene + Acceptor <=> all-trans-zeta-Carotene + Reduced acceptor (R04787, EC 1.3.5.5). Catalysed by 15-cis-phytoene desaturase: PDS3.
Step 11: all-trans-zeta-Carotene <=> all-trans-Neurosporene. all-trans-zeta-Carotene + Reduced acceptor + Oxygen <=> all-trans-Neurosporene + 2 H2O + Acceptor (R04798, EC 1.3.5.6). Catalysed by zeta-carotene desaturase: ZDS.
Step 12: all-trans-Neurosporene <=> Lycopene. all-trans-Neurosporene + Reduced acceptor + Oxygen <=> Lycopene + Acceptor + 2 H2O (R04800, EC 1.3.5.6). Catalysed by zeta-carotene desaturase: ZDS.

Photorespiration (module M00532, complete in this genome):
Step 1: D-Ribulose 1,5-bisphosphate <=> 2-Phosphoglycolate + 3-Phospho-D-glycerate. D-Ribulose 1,5-bisphosphate + Oxygen <=> 3-Phospho-D-glycerate + 2-Phosphoglycolate (R03140, EC 4.1.1.39). Catalysed by ribulose-bisphosphate carboxylase large chain: rbcL; ribulose-bisphosphate carboxylase small chain: 111018606.
Step 2: 2-Phosphoglycolate <=> Glycolate. 2-Phosphoglycolate + H2O <=> Glycolate + Orthophosphate (R01334, EC 3.1.3.18). Catalysed by phosphoglycolate phosphatase: PGLP2 (111005715), 111018244.
Step 3: Glycolate + Oxygen <=> Glyoxylate + Hydrogen peroxide (R00475, EC 1.1.3.15). Catalysed by (S)-2-hydroxy-acid oxidase: 111015780, 111016934, HAOX1 (111016982).
Step 4: Hydrogen peroxide => Oxygen. 2 Hydrogen peroxide <=> Oxygen + 2 H2O (R00009, EC 1.11.1.6). Catalysed by catalase: 111005596.
Step 5: From the product of step 3: Glyoxylate + L-Glutamate <=> 2-Oxoglutarate + Glycine. Glycine + 2-Oxoglutarate <=> Glyoxylate + L-Glutamate (R00372, EC 2.6.1.4, 2.6.1.44). Catalysed by alanine-glyoxylate transaminase / (R)-3-amino-2-methylpropionate-pyruvate transaminase: AGT2 (111008389), 111013828, 111024026; alanine-glyoxylate transaminase / serine-glyoxylate transaminase / serine-pyruvate transaminase: 111020673, 111021648; glutamate--glyoxylate aminotransferase: 111004830, AOAT2 (111019711).
* Alternative to step 5: Glyoxylate <=> Glycine. L-Alanine + Glyoxylate <=> Pyruvate + Glycine (R00369, EC 2.6.1.44). Catalysed by alanine-glyoxylate transaminase / (R)-3-amino-2-methylpropionate-pyruvate transaminase: AGT2, 111013828, 111024026; alanine-glyoxylate transaminase / serine-glyoxylate transaminase / serine-pyruvate transaminase: 111020673, 111021648; glutamate--glyoxylate aminotransferase: 111004830, AOAT2.
Step 6: Glycine <=> L-Serine. 5,10-Methylenetetrahydrofolate + Glycine + H2O <=> Tetrahydrofolate + L-Serine (R00945, EC 2.1.2.1). Catalysed by glycine hydroxymethyltransferase: 111004911, 111005774, SHM3 (111008402), 111008604, SHM4 (111009716), 111017683.
Step 7: L-Serine + Glyoxylate <=> Hydroxypyruvate + Glycine (R00588, EC 2.6.1.45). Catalysed by alanine-glyoxylate transaminase / serine-glyoxylate transaminase / serine-pyruvate transaminase: 111020673, 111021648.
Step 8: Hydroxypyruvate <=> D-Glycerate. D-Glycerate + NAD+ <=> Hydroxypyruvate + NADH + H+ (R01388, EC 1.1.1.29, 1.1.1.81). Catalysed by glycerate dehydrogenase: HPR (111007713); glyoxylate/hydroxypyruvate reductase: 111016079, 111016253, 111025775. Alternatively: D-Glycerate + NADP+ <=> Hydroxypyruvate + NADPH + H+ (R01392, EC 1.1.1.79, 1.1.1.81). Catalysed by glyoxylate/hydroxypyruvate reductase: 111016079, 111016253, 111025775; glyoxylate/succinic semialdehyde reductase: 111020319, 111020371.
Step 9: D-Glycerate <=> 3-Phospho-D-glycerate. ATP + D-Glycerate <=> ADP + 3-Phospho-D-glycerate (R01514, EC 2.7.1.31). Catalysed by D-glycerate 3-kinase: 111020805.
Step 10: From the product of step 7: Glycine <=> Ammonia. Glycine + Tetrahydrofolate + NAD+ <=> 5,10-Methylenetetrahydrofolate + Ammonia + CO2 + NADH + H+ (R01221, EC 1.4.1.27). Catalysed by glycine cleavage system P protein (glycine dehydrogenase): GLDP1 (111005005); dihydrolipoyl dehydrogenase: 111009118, 111009711; glycine cleavage system T protein (aminomethyltransferase): 111010769; glycine cleavage system H protein: 111004514, 111012706.

Histidine biosynthesis, PRPP => histidine (module M00026, complete in this genome):
Step 1: 5-Phospho-alpha-D-ribose 1-diphosphate <=> 1-(5-Phospho-D-ribosyl)-ATP. 1-(5-Phospho-D-ribosyl)-ATP + Diphosphate <=> ATP + 5-Phospho-alpha-D-ribose 1-diphosphate (R01071, EC 2.4.2.17). Catalysed by ATP phosphoribosyltransferase: 111017538, ATP-PRT1 (111019690).
Step 2: 1-(5-Phospho-D-ribosyl)-ATP <=> Phosphoribosyl-AMP. 1-(5-Phospho-D-ribosyl)-ATP + H2O <=> Phosphoribosyl-AMP + Diphosphate (R04035, EC 3.6.1.31). Catalysed by phosphoribosyl-AMP cyclohydrolase / phosphoribosyl-ATP pyrophosphohydrolase: AT-IE (111011879).
Step 3: Phosphoribosyl-AMP <=> 5-(5-Phospho-D-ribosylaminoformimino)-1-(5-phosphoribosyl)-imidazole-4-carboxamide. Phosphoribosyl-AMP + H2O <=> 5-(5-Phospho-D-ribosylaminoformimino)-1-(5-phosphoribosyl)-imidazole-4-carboxamide (R04037, EC 3.5.4.19). Catalysed by phosphoribosyl-AMP cyclohydrolase / phosphoribosyl-ATP pyrophosphohydrolase: AT-IE.
Step 4: 5-(5-Phospho-D-ribosylaminoformimino)-1-(5-phosphoribosyl)-imidazole-4-carboxamide <=> N-(5'-Phospho-D-1'-ribulosylformimino)-5-amino-1-(5''-phospho-D-ribosyl)-4-imidazolecarboxamide (R04640, EC 5.3.1.16). Catalysed by phosphoribosylformimino-5-aminoimidazole carboxamide ribotide isomerase: APG10 (111005241).
Step 5: N-(5'-Phospho-D-1'-ribulosylformimino)-5-amino-1-(5''-phospho-D-ribosyl)-4-imidazolecarboxamide <=> D-erythro-1-(Imidazol-4-yl)glycerol 3-phosphate. N-(5'-Phospho-D-1'-ribulosylformimino)-5-amino-1-(5''-phospho-D-ribosyl)-4-imidazolecarboxamide + L-Glutamine <=> D-erythro-1-(Imidazol-4-yl)glycerol 3-phosphate + 1-(5'-Phosphoribosyl)-5-amino-4-imidazolecarboxamide + L-Glutamate (R04558, EC 4.3.2.10). Catalysed by imidazole glycerol-phosphate synthase: AT-HF (111010464).
Step 6: D-erythro-1-(Imidazol-4-yl)glycerol 3-phosphate <=> 3-(Imidazol-4-yl)-2-oxopropyl phosphate. D-erythro-1-(Imidazol-4-yl)glycerol 3-phosphate <=> 3-(Imidazol-4-yl)-2-oxopropyl phosphate + H2O (R03457, EC 4.2.1.19). Catalysed by imidazoleglycerol-phosphate dehydratase: 111009910.
Step 7: 3-(Imidazol-4-yl)-2-oxopropyl phosphate <=> L-Histidinol phosphate. L-Histidinol phosphate + 2-Oxoglutarate <=> 3-(Imidazol-4-yl)-2-oxopropyl phosphate + L-Glutamate (R03243, EC 2.6.1.9). Catalysed by histidinol-phosphate aminotransferase: HISN6B (111004844).
Step 8: L-Histidinol phosphate <=> L-Histidinol. L-Histidinol phosphate + H2O <=> L-Histidinol + Orthophosphate (R03013, EC 3.1.3.15). Catalysed by inositol-phosphate phosphatase / L-galactose 1-phosphate phosphatase / histidinol-phosphatase: IMPL2 (111015418).
Step 9: L-Histidinol <=> L-Histidinal. L-Histidinol + NAD+ <=> L-Histidinal + NADH + H+ (R03012, EC 1.1.1.23). Catalysed by histidinol dehydrogenase: HDH (111010774).
Step 10: L-Histidinal <=> L-Histidine. L-Histidinal + H2O + NAD+ <=> L-Histidine + NADH + H+ (R01163, EC 1.1.1.23). Catalysed by histidinol dehydrogenase: HDH.

De novo purine biosynthesis, PRPP + glutamine => IMP (module M00048, complete in this genome):
Step 1: 5-Phospho-alpha-D-ribose 1-diphosphate + L-Glutamine <=> 5-Phosphoribosylamine. 5-Phosphoribosylamine + Diphosphate + L-Glutamate <=> L-Glutamine + 5-Phospho-alpha-D-ribose 1-diphosphate + H2O (R01072, EC 2.4.2.14). Catalysed by amidophosphoribosyltransferase: ASE2 (111015521).
Step 2: 5-Phosphoribosylamine <=> 5'-Phosphoribosylglycinamide. ATP + 5-Phosphoribosylamine + Glycine <=> ADP + Orthophosphate + 5'-Phosphoribosylglycinamide (R04144, EC 6.3.4.13). Catalysed by phosphoribosylamine---glycine ligase: PUR2 (111008277).
Step 3: 5'-Phosphoribosylglycinamide <=> 5'-Phosphoribosyl-N-formylglycinamide. 10-Formyltetrahydrofolate + 5'-Phosphoribosylglycinamide <=> Tetrahydrofolate + 5'-Phosphoribosyl-N-formylglycinamide (R04325, EC 2.1.2.2). Catalysed by phosphoribosylglycinamide formyltransferase: 111022206.
